Pathway: Tyrosine metabolism - Streptococcus suis 98HAH33 (serotype 2)
KEGG pathway ssv00350
Organism: Streptococcus suis 98HAH33 (serotype 2) (Prokaryotes > Bacteria > Bacilli > Streptococcus)
The steps and any description are KEGG's general ones. This genome's genes are matched to them by orthology.
Only part of this genome's gene assignments is listed here.
Class: Metabolism > Amino acid metabolism

## Reactions
* L-Tyrosine <=> 3-(4-Hydroxyphenyl)pyruvate. L-Tyrosine + 2-Oxoglutarate <=> 3-(4-Hydroxyphenyl)pyruvate + L-Glutamate (R00734, EC 2.6.1.9). Catalysed by histidinol-phosphate aminotransferase: SSU98_0821.
* 3,4-Dihydroxyphenylethyleneglycol <=> 3,4-Dihydroxymandelaldehyde. 3,4-Dihydroxyphenylethyleneglycol + NAD+ <=> 3,4-Dihydroxymandelaldehyde + NADH + H+ (R04880, EC 1.1.1.1). Catalysed by acetaldehyde dehydrogenase / alcohol dehydrogenase: SSU98_0275; alcohol dehydrogenase, propanol-preferring: SSU98_0274.
